Biosynthesis of secondary metabolites - Acidihalobacter aeolianus (part 2 of 2)
KEGG pathway aaeo01110
Organism: Acidihalobacter aeolianus (Prokaryotes > Bacteria > other Gammaproteobacteria > Acidihalobacter)
Derived from the reference map by orthology, which does not show that the pathway is active here.

## Further reactions
- Chorismate <=> Prephenate (R01715, EC 5.4.99.5). Catalysed by chorismate mutase / prephenate dehydratase: BJI67_09135.
- Prephenate <=> Phenylpyruvate. Prephenate <=> Phenylpyruvate + H2O + CO2 (R01373, EC 4.2.1.51). Catalysed by chorismate mutase / prephenate dehydratase: BJI67_09135.
- Phenylpyruvate <=> L-Phenylalanine. L-Phenylalanine + 2-Oxoglutarate <=> Phenylpyruvate + L-Glutamate (R00694, EC 2.6.1.1, 2.6.1.9). Catalysed by aspartate aminotransferase: BJI67_06485; histidinol-phosphate aminotransferase: BJI67_08755.
- L-Arogenate <=> L-Phenylalanine. L-Arogenate <=> L-Phenylalanine + H2O + CO2 (R00691, EC 4.2.1.51). Catalysed by chorismate mutase / prephenate dehydratase: BJI67_09135.
- L-Glutamate + L-Cysteine => gamma-L-Glutamyl-L-cysteine. ATP + L-Glutamate + L-Cysteine <=> ADP + Orthophosphate + gamma-L-Glutamyl-L-cysteine (R00894, EC 6.3.2.2). Catalysed by glutamate---cysteine ligase: BJI67_12810.
- L-Histidine => Hercynine. L-Histidine + 3 S-Adenosyl-L-methionine + H+ <=> Hercynine + 3 S-Adenosyl-L-homocysteine (R01169, EC 2.1.1.44). Catalysed by L-histidine Nalpha-methyltransferase: BJI67_12230.
- trans,trans-Farnesyl diphosphate <=> di-trans,poly-cis-Undecaprenyl diphosphate. trans,trans-Farnesyl diphosphate + 8 Isopentenyl diphosphate <=> di-trans,poly-cis-Undecaprenyl diphosphate + 8 Diphosphate (R06447, EC 2.5.1.31). Catalysed by undecaprenyl diphosphate synthase: BJI67_06310.
- trans,trans-Farnesyl diphosphate <=> all-trans-Octaprenyl diphosphate. trans,trans-Farnesyl diphosphate + 5 Isopentenyl diphosphate <=> all-trans-Octaprenyl diphosphate + 5 Diphosphate (R09248, EC 2.5.1.90). Catalysed by octaprenyl-diphosphate synthase: BJI67_00610.
- S-Farnesyl protein <=> Protein C-terminal S-farnesyl-L-cysteine. S-Farnesyl protein + H2O <=> Protein C-terminal S-farnesyl-L-cysteine + Peptide (R09845, EC 3.4.24.84). Catalysed by STE24 endopeptidase: BJI67_09545.
- Acyl-carrier protein + Malonyl-CoA <=> Malonyl-[acyl-carrier protein]. Malonyl-CoA + Acyl-carrier protein <=> CoA + Malonyl-[acyl-carrier protein] (R01626, EC 2.3.1.39). Catalysed by [acyl-carrier-protein] S-malonyltransferase: BJI67_07660.
- Acetyl-CoA <=> Malonyl-CoA. ATP + Acetyl-CoA + HCO3- <=> ADP + Orthophosphate + Malonyl-CoA (R00742, EC 6.4.1.2). Catalysed by acetyl-CoA carboxylase, biotin carboxylase subunit: BJI67_02930; acetyl-CoA carboxylase carboxyl transferase subunit alpha: BJI67_07255; acetyl-CoA carboxylase carboxyl transferase subunit beta: BJI67_10125; acetyl-CoA carboxylase biotin carboxyl carrier protein: BJI67_02935.
- Acetate <=> Acetyl-CoA. ATP + Acetate + CoA <=> AMP + Diphosphate + Acetyl-CoA (R00235, EC 6.2.1.1). Catalysed by acetyl-CoA synthetase: BJI67_08805.
- Malonyl-CoA <=> Dodecanoyl-[acyl-carrier protein]. Malonyl-CoA + Acetyl-CoA <=> Dodecanoyl-[acyl-carrier protein] (R11671). Catalysed by 3-oxoacyl-[acyl-carrier protein] reductase: BJI67_01870, BJI67_05095, fabG (BJI67_07665); enoyl-[acyl-carrier protein] reductase I: BJI67_09975; [acyl-carrier-protein] S-malonyltransferase: BJI67_07660.
- L-Aspartate <=> Oxaloacetate. L-Aspartate + 2-Oxoglutarate <=> Oxaloacetate + L-Glutamate (R00355, EC 2.6.1.1). Catalysed by aspartate aminotransferase: BJI67_06485.
- Pyruvate <=> Phosphoenolpyruvate. ATP + Pyruvate + H2O <=> AMP + Phosphoenolpyruvate + Orthophosphate (R00199, EC 2.7.9.2). Catalysed by pyruvate, water dikinase: BJI67_00500, BJI67_06795.
- Pyruvate <=> Phosphoenolpyruvate. ATP + Pyruvate <=> ADP + Phosphoenolpyruvate (R00200, EC 2.7.1.40). Catalysed by pyruvate kinase: BJI67_00965, BJI67_06820, BJI67_14350.
- Pyruvate <=> Acetyl-CoA. Pyruvate + CoA + NAD+ <=> Acetyl-CoA + CO2 + NADH + H+ (R00209, EC 1.2.1.104). Catalysed by pyruvate dehydrogenase E1 component: BJI67_12120; dihydrolipoyl dehydrogenase: BJI67_00185, BJI67_07030, BJI67_11105, BJI67_12110, BJI67_15560; pyruvate dehydrogenase E2 component (dihydrolipoyllysine-residue acetyltransferase): BJI67_12115.
- Pyruvate <=> Acetyl-CoA. 2 Reduced ferredoxin + Acetyl-CoA + CO2 + 2 H+ <=> 2 Oxidized ferredoxin + Pyruvate + CoA (R01196, EC 1.2.7.1). Catalysed by pyruvate-ferredoxin/flavodoxin oxidoreductase: BJI67_06715.
- 4-Coumarate <=> 4-Hydroxystyrene. 4-Coumarate <=> 4-Hydroxystyrene + CO2 (R02952, EC 4.1.1.102). Catalysed by flavin prenyltransferase: BJI67_12060.
- Dopamine <=> 3,4-Dihydroxyphenylacetaldehyde. Dopamine + H2O + Oxygen <=> 3,4-Dihydroxyphenylacetaldehyde + Ammonia + Hydrogen peroxide (R04300, EC 1.4.3.21). Catalysed by primary-amine oxidase: tynA (BJI67_05120).
- L-Tyrosine <=> 3-(4-Hydroxyphenyl)pyruvate. L-Tyrosine + 2-Oxoglutarate <=> 3-(4-Hydroxyphenyl)pyruvate + L-Glutamate (R00734, EC 2.6.1.1, 2.6.1.9). Catalysed by aspartate aminotransferase: BJI67_06485; histidinol-phosphate aminotransferase: BJI67_08755.
- Dimethylallyl diphosphate <=> tRNA containing 6-isopentenyladenosine. Dimethylallyl diphosphate + tRNA adenine <=> Diphosphate + tRNA containing 6-isopentenyladenosine (R01122, EC 2.5.1.75). Catalysed by tRNA dimethylallyltransferase: BJI67_05200.
- Dimethylallyl diphosphate <=> 1-Hydroxy-2-methyl-2-butenyl 4-diphosphate. Dimethylallyl diphosphate + 2 Oxidized ferredoxin + H2O <=> 1-Hydroxy-2-methyl-2-butenyl 4-diphosphate + 2 Reduced ferredoxin + 2 H+ (R08210, EC 1.17.7.4). Catalysed by 4-hydroxy-3-methylbut-2-en-1-yl diphosphate reductase: BJI67_15450.
- Menaquinone <=> Menaquinol. Menaquinone + H+ + NADH <=> Menaquinol + NAD+ (R02964, EC 1.6.5.2). Catalysed by NAD(P)H dehydrogenase (quinone): BJI67_11070, BJI67_12440.
- Phylloquinol <=> Phylloquinone. Phylloquinone + NADH + H+ <=> Phylloquinol + NAD+ (R03816, EC 1.6.5.2). Catalysed by NAD(P)H dehydrogenase (quinone): BJI67_11070, BJI67_12440.
- 2-Oxoglutarate <=> Succinyl-CoA. 2-Oxoglutarate + CoA + NAD+ <=> Succinyl-CoA + CO2 + NADH + H+ (R08549, EC 1.2.1.105). Catalysed by 2-oxoglutarate dehydrogenase E1 component: BJI67_00195; dihydrolipoyl dehydrogenase: BJI67_00185, BJI67_07030, BJI67_11105, BJI67_12110, BJI67_15560; 2-oxoglutarate dehydrogenase E2 component (dihydrolipoamide succinyltransferase): BJI67_00190.
- L-Glutamate <=> 2-Oxoglutarate. 2 L-Glutamate + NADP+ <=> L-Glutamine + 2-Oxoglutarate + NADPH + H+ (R00114, EC 1.4.1.13). Catalysed by glutamate synthase (NADPH) large chain: BJI67_14820; glutamate synthase (NADPH) small chain: BJI67_14750.
- L-Glutamate <=> L-Glutamyl 5-phosphate. ATP + L-Glutamate <=> ADP + L-Glutamyl 5-phosphate (R00239, EC 2.7.2.11). Catalysed by glutamate 5-kinase: BJI67_00590.
- L-Glutamate <=> N-Acetyl-L-glutamate. Acetyl-CoA + L-Glutamate <=> CoA + N-Acetyl-L-glutamate (R00259, EC 2.3.1.1). Catalysed by glutamate N-acetyltransferase / amino-acid N-acetyltransferase: BJI67_13315; amino-acid N-acetyltransferase: BJI67_12015.
- N-Acetyl-L-glutamate <=> N-Acetyl-L-glutamate 5-phosphate. ATP + N-Acetyl-L-glutamate <=> ADP + N-Acetyl-L-glutamate 5-phosphate (R02649, EC 2.7.2.8). Catalysed by acetylglutamate kinase: BJI67_15130.
- L-Glutamate + L-Aspartate 4-semialdehyde <=> 2-Oxoglutarate + L-2,4-Diaminobutanoate (R06977, EC 2.6.1.76). Catalysed by diaminobutyrate-2-oxoglutarate transaminase: BJI67_12795.
- Uroporphyrinogen I <=> Coproporphyrinogen I. Uroporphyrinogen I <=> Coproporphyrinogen I + 4 CO2 (R04972, EC 4.1.1.37). Catalysed by uroporphyrinogen decarboxylase: BJI67_14760.
- Coproporphyrinogen III <=> Coproporphyrin III. Coproporphyrinogen III + 3 Oxygen <=> Coproporphyrin III + 3 Hydrogen peroxide (R04178, EC 1.3.3.15). Catalysed by protoporphyrinogen/coproporphyrinogen III oxidase: BJI67_05025.
- Heme <=> Heme O. Heme + H2O + trans,trans-Farnesyl diphosphate <=> Heme O + Diphosphate (R07411, EC 2.5.1.141). Catalysed by heme o synthase: BJI67_01970, BJI67_08590.
- Heme O <=> Heme A. Heme O + H2O + 2 Acceptor <=> Heme A + 2 Reduced acceptor (R07412, EC 1.17.99.9). Catalysed by heme a synthase: BJI67_01965.
- Heme <=> Biliverdin-IX-delta. Heme + 3 Reduced acceptor + 3 Oxygen <=> Biliverdin-IX-delta + CO + Fe2+ + 3 Acceptor + 3 H2O (R11816, EC 1.14.99.58). Catalysed by heme oxygenase (biliverdin-IX-beta and delta-forming): BJI67_10835.
- 3-Phospho-D-glycerate <=> 3-Phospho-D-glyceroyl phosphate. ATP + 3-Phospho-D-glycerate <=> ADP + 3-Phospho-D-glyceroyl phosphate (R01512, EC 2.7.2.3). Catalysed by phosphoglycerate kinase: BJI67_14355.
- L-Serine <=> Pyruvate. L-Serine <=> Pyruvate + Ammonia (R00220, EC 4.3.1.19). Catalysed by threonine dehydratase: BJI67_03385, BJI67_14095.
- O-Phospho-L-serine <=> 3-Phosphonooxypyruvate. O-Phospho-L-serine + 2-Oxoglutarate <=> 3-Phosphonooxypyruvate + L-Glutamate (R04173, EC 2.6.1.52). Catalysed by phosphoserine aminotransferase: BJI67_09140.
- L-Cystathionine <=> L-Homocysteine. L-Cystathionine + H2O <=> L-Homocysteine + Ammonia + Pyruvate (R01286, EC 4.4.1.13). Catalysed by cysteine-S-conjugate beta-lyase: BJI67_04535.
- L-Homocysteine <=> L-Methionine. 5-Methyltetrahydrofolate + L-Homocysteine <=> Tetrahydrofolate + L-Methionine (R00946, EC 2.1.1.13). Catalysed by 5-methyltetrahydrofolate--homocysteine methyltransferase: BJI67_12435.
- 2-(2'-Methylthio)ethylmalic acid <=> 3-(2'-Methylthio)ethylmalic acid (R08620, EC 4.2.1.170). Catalysed by 3-isopropylmalate/(R)-2-methylmalate dehydratase large subunit: BJI67_10175.
- 2-Oxo-5-methylthiopentanoic acid <=> Homomethionine. 2-Oxo-5-methylthiopentanoic acid + L-Amino acid <=> Homomethionine + 2-Oxo acid (R08622, EC 2.6.1.-). Catalysed by branched-chain amino acid aminotransferase: BJI67_00655, BJI67_03015.
- L-Homocysteine <=> L-Methionine. 5-Methyltetrahydropteroyltri-L-glutamate + L-Homocysteine <=> Tetrahydropteroyltri-L-glutamate + L-Methionine (R04405, EC 2.1.1.14). Catalysed by 5-methyltetrahydropteroyltriglutamate--homocysteine methyltransferase: BJI67_08075, BJI67_11675.
- D-Glycerate <=> 2-Phospho-D-glycerate. D-Glycerate + ATP <=> 2-Phospho-D-glycerate + ADP (R08572, EC 2.7.1.165). Catalysed by glycerate 2-kinase: BJI67_10080.
- 2-Phospho-D-glycerate <=> Phosphoenolpyruvate. 2-Phospho-D-glycerate <=> Phosphoenolpyruvate + H2O (R00658, EC 4.2.1.11). Catalysed by enolase 1/2/3: BJI67_06815, BJI67_07280.
- 2-Phospho-D-glycerate <=> 3-Phospho-D-glycerate (R01518, EC 5.4.2.12). Catalysed by 2,3-bisphosphoglycerate-independent phosphoglycerate mutase: BJI67_14885.
- Ammonia <=> L-Glutamine. L-Glutamine + H2O <=> L-Glutamate + Ammonia (R00256, EC 6.3.5.5). Catalysed by carbamoyl-phosphate synthase large subunit: BJI67_09875; carbamoyl-phosphate synthase small subunit: BJI67_09880.
- L-Proline <=> (S)-1-Pyrroline-5-carboxylate. L-Proline + NAD+ <=> (S)-1-Pyrroline-5-carboxylate + NADH + H+ (R01248, EC 1.5.1.2). Catalysed by pyrroline-5-carboxylate reductase: BJI67_14480.
- L-Proline <=> (S)-1-Pyrroline-5-carboxylate. L-Proline + NADP+ <=> (S)-1-Pyrroline-5-carboxylate + NADPH + H+ (R01251, EC 1.5.1.2). Catalysed by pyrroline-5-carboxylate reductase: BJI67_14480.
- ATP + Glycerol <=> ADP + sn-Glycerol 3-phosphate (R00847, EC 2.7.1.30). Catalysed by glycerol kinase: BJI67_08730.
- CDP-diacylglycerol <=> Phosphatidylserine. CDP-diacylglycerol + L-Serine <=> CMP + Phosphatidylserine (R01800, EC 2.7.8.8). Catalysed by CDP-diacylglycerol---serine O-phosphatidyltransferase: BJI67_06125.
- Phosphatidylserine <=> Phosphatidylethanolamine. Phosphatidylserine <=> Phosphatidylethanolamine + CO2 (R02055, EC 4.1.1.65). Catalysed by phosphatidylserine decarboxylase: BJI67_06120, BJI67_09260.
- Phosphatidate <=> CDP-diacylglycerol. CTP + Phosphatidate <=> Diphosphate + CDP-diacylglycerol (R01799, EC 2.7.7.41). Catalysed by phosphatidate cytidylyltransferase: BJI67_06315.
- Phosphatidate <=> 1-Acyl-sn-glycerol 3-phosphate. Phosphatidate + CoA <=> 1-Acyl-sn-glycerol 3-phosphate + Acyl-CoA (R02241, EC 2.3.1.51). Catalysed by 1-acyl-sn-glycerol-3-phosphate acyltransferase: BJI67_01230.
- Phosphatidylcholine <=> 1,2-Diacyl-sn-glycerol. Phosphatidylcholine + H2O <=> 1,2-Diacyl-sn-glycerol + Choline phosphate (R01312, EC 3.1.4.3). Catalysed by phospholipase C: BJI67_04835.
- 1,2-Diacyl-sn-glycerol <=> Phosphatidate. ATP + 1,2-Diacyl-sn-glycerol <=> ADP + Phosphatidate (R02240, EC 2.7.1.107). Catalysed by diacylglycerol kinase (ATP): BJI67_03715, BJI67_13680.
- Phosphatidylethanolamine <=> 1,2-Diacyl-sn-glycerol. Phosphatidylethanolamine + H2O <=> 1,2-Diacyl-sn-glycerol + Ethanolamine phosphate (R02052, EC 3.1.4.3). Catalysed by phospholipase C: BJI67_04835.
- Phosphatidylethanolamine <=> Phosphatidyl-N-methylethanolamine. S-Adenosyl-L-methionine + Phosphatidylethanolamine <=> S-Adenosyl-L-homocysteine + Phosphatidyl-N-methylethanolamine (R02056, EC 2.1.1.17). Catalysed by phosphatidylethanolamine/phosphatidyl-N-methylethanolamine N-methyltransferase: BJI67_03950, BJI67_04315.
- Phosphatidyl-N-methylethanolamine <=> Phosphatidyl-N-dimethylethanolamine. S-Adenosyl-L-methionine + Phosphatidyl-N-methylethanolamine <=> S-Adenosyl-L-homocysteine + Phosphatidyl-N-dimethylethanolamine (R03424, EC 2.1.1.71). Catalysed by phosphatidylethanolamine/phosphatidyl-N-methylethanolamine N-methyltransferase: BJI67_03950, BJI67_04315.
- Phosphatidyl-N-dimethylethanolamine <=> Phosphatidylcholine. S-Adenosyl-L-methionine + Phosphatidyl-N-dimethylethanolamine <=> S-Adenosyl-L-homocysteine + Phosphatidylcholine (R01320, EC 2.1.1.71). Catalysed by phosphatidylethanolamine/phosphatidyl-N-methylethanolamine N-methyltransferase: BJI67_03950, BJI67_04315.
- ADP <=> ATP. ATP + NDP <=> ADP + Nucleoside triphosphate (R00331, EC 2.7.4.6). Catalysed by nucleoside-diphosphate kinase: BJI67_07180.
- L-Glutamate 5-semialdehyde <=> L-Glutamyl 5-phosphate. L-Glutamate 5-semialdehyde + Orthophosphate + NADP+ <=> L-Glutamyl 5-phosphate + NADPH + H+ (R03313, EC 1.2.1.41). Catalysed by glutamate-5-semialdehyde dehydrogenase: BJI67_11195.
- N-Acetyl-L-glutamate 5-semialdehyde <=> N-Acetyl-L-glutamate 5-phosphate. N-Acetyl-L-glutamate 5-semialdehyde + Orthophosphate + NADP+ <=> N-Acetyl-L-glutamate 5-phosphate + NADPH + H+ (R03443, EC 1.2.1.38). Catalysed by N-acetyl-gamma-glutamyl-phosphate reductase: BJI67_12340.
- N-Methylputrescine <=> 1-Methylpyrrolinium. N-Methylputrescine + Oxygen + H+ <=> 1-Methylpyrrolinium + Hydrogen peroxide + Ammonia (R04027, EC 1.4.3.21). Catalysed by primary-amine oxidase: tynA.
- S-Adenosylmethioninamine + Putrescine <=> Spermidine. S-Adenosylmethioninamine + Putrescine <=> 5'-Methylthioadenosine + Spermidine (R01920, EC 2.5.1.16). Catalysed by spermidine synthase: BJI67_01600.
- sn-Glycerol 3-phosphate <=> Glycerone phosphate. sn-Glycerol 3-phosphate + NAD+ <=> Glycerone phosphate + NADH + H+ (R00842, EC 1.1.1.94). Catalysed by glycerol-3-phosphate dehydrogenase (NAD(P)+): BJI67_01160.
- sn-Glycerol 3-phosphate <=> Glycerone phosphate. sn-Glycerol 3-phosphate + NADP+ <=> Glycerone phosphate + NADPH + H+ (R00844, EC 1.1.1.94). Catalysed by glycerol-3-phosphate dehydrogenase (NAD(P)+): BJI67_01160.
- sn-Glycerol 3-phosphate <=> Glycerone phosphate. sn-Glycerol 3-phosphate + FAD <=> Glycerone phosphate + FADH2 (R00848, EC 1.1.5.3). Catalysed by glycerol-3-phosphate dehydrogenase subunit C: BJI67_10935.
- sn-Glycerol 3-phosphate <=> 1-Acyl-sn-glycerol 3-phosphate. Acyl phosphate + sn-Glycerol 3-phosphate <=> 1-Acyl-sn-glycerol 3-phosphate + Orthophosphate (R12241, EC 2.3.1.275). Catalysed by acyl phosphate:glycerol-3-phosphate acyltransferase: BJI67_14730.
- D-Ribulose 5-phosphate <=> D-Xylulose 5-phosphate (R01529, EC 5.1.3.1). Catalysed by ribulose-phosphate 3-epimerase: BJI67_14195.
- 2-Polyprenyl-6-methoxyphenol <=> 2-Polyprenyl-6-methoxy-1,4-benzoquinone. 2-Polyprenyl-6-methoxyphenol + Oxygen <=> 2-Polyprenyl-6-methoxy-1,4-benzoquinone + H2O (R08773, EC 1.14.13.-). Catalysed by 2-octaprenyl-6-methoxyphenol hydroxylase: BJI67_14040.
- 2-Polyprenyl-6-methoxy-1,4-benzoquinone <=> 2-Polyprenyl-3-methyl-6-methoxy-1,4-benzoquinone. 2-Polyprenyl-6-methoxy-1,4-benzoquinone + S-Adenosyl-L-methionine <=> 2-Polyprenyl-3-methyl-6-methoxy-1,4-benzoquinone + S-Adenosyl-L-homocysteine (R08774). Catalysed by demethylmenaquinone methyltransferase / 2-methoxy-6-polyprenyl-1,4-benzoquinol methylase: BJI67_00170.
- 2-Polyprenyl-3-methyl-6-methoxy-1,4-benzoquinone <=> 2-Polyprenyl-3-methyl-5-hydroxy-6-methoxy-1,4-benzoquinone. 2-Polyprenyl-3-methyl-6-methoxy-1,4-benzoquinone + Reduced acceptor + Oxygen <=> 2-Polyprenyl-3-methyl-5-hydroxy-6-methoxy-1,4-benzoquinone + Acceptor + H2O (R08775, EC 1.14.13.-). Catalysed by 3-demethoxyubiquinol 3-hydroxylase: BJI67_14150.
- D-Fructose 6-phosphate <=> D-Fructose 1,6-bisphosphate. ATP + D-Fructose 6-phosphate <=> ADP + D-Fructose 1,6-bisphosphate (R00756, EC 2.7.1.11). Catalysed by ATP-dependent phosphofructokinase / diphosphate-dependent phosphofructokinase: BJI67_00755.
- D-Fructose 1,6-bisphosphate <=> Glycerone phosphate + D-Glyceraldehyde 3-phosphate (R01068, EC 4.1.2.13). Catalysed by fructose-bisphosphate aldolase, class II: BJI67_14345; fructose-bisphosphate aldolase / 6-deoxy-5-ketofructose 1-phosphate synthase: BJI67_06825.
- D-Glyceraldehyde 3-phosphate <=> Glycerone phosphate (R01015, EC 5.3.1.1). Catalysed by triosephosphate isomerase (TIM): BJI67_09840.
- D-Glyceraldehyde 3-phosphate <=> 3-Phospho-D-glyceroyl phosphate. D-Glyceraldehyde 3-phosphate + Orthophosphate + NAD+ <=> 3-Phospho-D-glyceroyl phosphate + NADH + H+ (R01061, EC 1.2.1.12). Catalysed by glyceraldehyde 3-phosphate dehydrogenase (phosphorylating): BJI67_07025, BJI67_14360.
- D-Glyceraldehyde 3-phosphate + D-Fructose 6-phosphate <=> D-Erythrose 4-phosphate + D-Xylulose 5-phosphate. D-Fructose 6-phosphate + D-Glyceraldehyde 3-phosphate <=> D-Erythrose 4-phosphate + D-Xylulose 5-phosphate (R01067, EC 2.2.1.1). Catalysed by transketolase: BJI67_14365.
- D-Glyceraldehyde 3-phosphate + Sedoheptulose 7-phosphate <=> D-Xylulose 5-phosphate + D-Ribose 5-phosphate. Sedoheptulose 7-phosphate + D-Glyceraldehyde 3-phosphate <=> D-Ribose 5-phosphate + D-Xylulose 5-phosphate (R01641, EC 2.2.1.1). Catalysed by transketolase: BJI67_14365.
- D-Ribose 5-phosphate <=> 5-Phospho-alpha-D-ribose 1-diphosphate. ATP + D-Ribose 5-phosphate <=> AMP + 5-Phospho-alpha-D-ribose 1-diphosphate (R01049, EC 2.7.6.1). Catalysed by ribose-phosphate pyrophosphokinase: BJI67_13905.
- D-Ribose 5-phosphate <=> D-Ribulose 5-phosphate (R01056, EC 5.3.1.6). Catalysed by ribose 5-phosphate isomerase A: BJI67_14100.
- D-Glyceraldehyde 3-phosphate + Sedoheptulose 7-phosphate <=> D-Erythrose 4-phosphate + D-Fructose 6-phosphate. Sedoheptulose 7-phosphate + D-Glyceraldehyde 3-phosphate <=> D-Erythrose 4-phosphate + D-Fructose 6-phosphate (R08575, EC 2.2.1.2). Catalysed by transaldolase: BJI67_04335.
- D-Fructose 6-phosphate <=> D-Fructose 1,6-bisphosphate. D-Fructose 1,6-bisphosphate + H2O <=> D-Fructose 6-phosphate + Orthophosphate (R00762, EC 3.1.3.11). Catalysed by fructose-1,6-bisphosphatase I: BJI67_00750.
- D-Fructose 1,6-bisphosphate <=> 6-Deoxy-5-ketofructose 1-phosphate. Methylglyoxal + D-Fructose 1,6-bisphosphate <=> D-Glyceraldehyde 3-phosphate + 6-Deoxy-5-ketofructose 1-phosphate (R10049, EC 2.2.1.11). Catalysed by fructose-bisphosphate aldolase / 6-deoxy-5-ketofructose 1-phosphate synthase: BJI67_06825.
- D-Fructose 6-phosphate <=> D-Fructose 1,6-bisphosphate. Diphosphate + D-Fructose 6-phosphate <=> Orthophosphate + D-Fructose 1,6-bisphosphate (R00764, EC 2.7.1.90). Catalysed by ATP-dependent phosphofructokinase / diphosphate-dependent phosphofructokinase: BJI67_00755.
- 2-Oxoadipate <=> Glutaryl-CoA. 2-Oxoadipate + CoA + NAD+ <=> Glutaryl-CoA + CO2 + NADH + H+ (R01933, EC 1.2.1.-). Catalysed by dihydrolipoyl dehydrogenase: BJI67_00185, BJI67_07030, BJI67_11105, BJI67_12110, BJI67_15560; 2-oxoglutarate dehydrogenase E2 component (dihydrolipoamide succinyltransferase): BJI67_00190.
- Indole <=> L-Tryptophan. L-Serine + Indole <=> L-Tryptophan + H2O (R00674, EC 4.2.1.20). Catalysed by tryptophan synthase alpha chain: BJI67_10130; tryptophan synthase beta chain: BJI67_10135.
- S-Adenosyl-L-methionine <=> S-Adenosylmethioninamine. S-Adenosyl-L-methionine + H+ <=> S-Adenosylmethioninamine + CO2 (R00178, EC 4.1.1.50). Catalysed by S-adenosylmethionine decarboxylase: BJI67_14155.
- Urea-1-carboxylate <=> CO2. Urea-1-carboxylate + H2O <=> 2 CO2 + 2 Ammonia (R00005, EC 3.5.1.54). Catalysed by allophanate hydrolase: BJI67_02680.
- L-Arginine <=> Agmatine. L-Arginine <=> Agmatine + CO2 (R00566, EC 4.1.1.19). Catalysed by arginine decarboxylase: BJI67_01605.
- Agmatine <=> Putrescine. Agmatine + H2O <=> Putrescine + Urea (R01157, EC 3.5.3.11). Catalysed by agmatinase: BJI67_01725.
- Prephenate <=> 3-(4-Hydroxyphenyl)pyruvate. Prephenate + NAD+ <=> 3-(4-Hydroxyphenyl)pyruvate + CO2 + NADH + H+ (R01728, EC 1.3.1.12). Catalysed by prephenate dehydrogenase: BJI67_09130.
- Isocitrate <=> Oxalosuccinate. Isocitrate + NADP+ <=> Oxalosuccinate + NADPH + H+ (R01899, EC 1.1.1.42). Catalysed by isocitrate dehydrogenase: BJI67_07640.
- Oxalosuccinate <=> 2-Oxoglutarate. Oxalosuccinate <=> 2-Oxoglutarate + CO2 (R00268, EC 1.1.1.42). Catalysed by isocitrate dehydrogenase: BJI67_07640.
- (S)-Malate <=> Fumarate. (S)-Malate <=> Fumarate + H2O (R01082, EC 4.2.1.2). Catalysed by fumarate hydratase, class II: aspA (BJI67_07595).
- D-Glucose 1-phosphate <=> alpha-D-Glucose 6-phosphate (R00959, EC 5.4.2.2). Catalysed by phosphoglucomutase: BJI67_07540; phosphomannomutase / phosphoglucomutase: BJI67_15115.
- alpha-D-Glucose 6-phosphate <=> beta-D-Glucose 6-phosphate (R02739, EC 5.3.1.9). Catalysed by glucose-6-phosphate isomerase: BJI67_05050.
- beta-D-Glucose 6-phosphate <=> D-Glucono-1,5-lactone 6-phosphate. beta-D-Glucose 6-phosphate + NADP+ <=> D-Glucono-1,5-lactone 6-phosphate + NADPH + H+ (R02736, EC 1.1.1.363, 1.1.1.49). Catalysed by glucose-6-phosphate 1-dehydrogenase: BJI67_05045.
- D-Glucono-1,5-lactone 6-phosphate <=> 6-Phospho-D-gluconate. D-Glucono-1,5-lactone 6-phosphate + H2O <=> 6-Phospho-D-gluconate (R02035, EC 3.1.1.31). Catalysed by 6-phosphogluconolactonase: BJI67_04330.
- 6-Phospho-D-gluconate <=> D-Ribulose 5-phosphate. 6-Phospho-D-gluconate + NADP+ <=> D-Ribulose 5-phosphate + CO2 + NADPH + H+ (R01528, EC 1.1.1.44). Catalysed by 6-phosphogluconate dehydrogenase: BJI67_08645.
- 6-Phospho-D-gluconate <=> D-Ribulose 5-phosphate. 6-Phospho-D-gluconate + NAD+ <=> D-Ribulose 5-phosphate + CO2 + NADH + H+ (R10221, EC 1.1.1.343). Catalysed by 6-phosphogluconate dehydrogenase: BJI67_08645.
- beta-D-Glucose 6-phosphate <=> D-Glucono-1,5-lactone 6-phosphate. beta-D-Glucose 6-phosphate + NAD+ <=> D-Glucono-1,5-lactone 6-phosphate + NADH + H+ (R10907, EC 1.1.1.363). Catalysed by glucose-6-phosphate 1-dehydrogenase: BJI67_05045.
- alpha-D-Glucose 6-phosphate <=> beta-D-Fructose 6-phosphate (R02740, EC 5.3.1.9). Catalysed by glucose-6-phosphate isomerase: BJI67_05050.
- alpha-D-Glucose 6-phosphate <=> D-Fructose 6-phosphate (R13199, EC 5.3.1.9). Catalysed by glucose-6-phosphate isomerase: BJI67_05050.
- D-Glucose 1-phosphate <=> D-Glucose 6-phosphate (R08639, EC 5.4.2.2). Catalysed by phosphoglucomutase: BJI67_07540; phosphomannomutase / phosphoglucomutase: BJI67_15115.
- D-Glucose 6-phosphate <=> D-Glucose. ATP + D-Glucose <=> ADP + D-Glucose 6-phosphate (R00299, EC 2.7.1.2). Catalysed by glucokinase: BJI67_04325.
- D-Glucose 6-phosphate <=> D-Fructose 6-phosphate (R00771, EC 5.3.1.9). Catalysed by glucose-6-phosphate isomerase: BJI67_05050.
- 1D-myo-Inositol 3-phosphate <=> myo-Inositol. 1D-myo-Inositol 3-phosphate + H2O <=> myo-Inositol + Orthophosphate (R01187, EC 3.1.3.25). Catalysed by myo-inositol-1(or 4)-monophosphatase: BJI67_07125, BJI67_12760.
- Starch <=> D-Glucose 1-phosphate. Starch + Orthophosphate <=> Amylose + D-Glucose 1-phosphate (R02111, EC 2.4.1.1). Catalysed by glycogen phosphorylase: BJI67_02875, BJI67_08860; 4-alpha-glucanotransferase: BJI67_08415; 4-alpha-glucanotransferase: BJI67_04685.
- L-Homoserine <=> O-Succinyl-L-homoserine. Succinyl-CoA + L-Homoserine <=> CoA + O-Succinyl-L-homoserine (R01777, EC 2.3.1.46). Catalysed by homoserine O-acetyltransferase/O-succinyltransferase: BJI67_11615; homoserine O-succinyltransferase/O-acetyltransferase: BJI67_14645.
- Succinate <=> Succinyl-CoA. ATP + Succinate + CoA <=> ADP + Orthophosphate + Succinyl-CoA (R00405, EC 6.2.1.5). Catalysed by succinyl-CoA synthetase alpha subunit: BJI67_13185; succinyl-CoA synthetase beta subunit: BJI67_13190.
- Succinate <=> Fumarate. Quinone + Succinate <=> Hydroquinone + Fumarate (R02164, EC 1.3.5.1). Catalysed by succinate dehydrogenase flavoprotein subunit: BJI67_07515; succinate dehydrogenase iron-sulfur subunit: BJI67_07520; succinate dehydrogenase cytochrome b subunit: BJI67_07505; succinate dehydrogenase membrane anchor subunit: BJI67_07510.
- L-Threonine <=> Glycine. L-Threonine <=> Glycine + Acetaldehyde (R00751, EC 4.1.2.48). Catalysed by threonine aldolase: BJI67_00835.
- L-Threonine <=> 2-Oxobutanoate. L-Threonine <=> 2-Oxobutanoate + Ammonia (R00996, EC 4.3.1.19). Catalysed by threonine dehydratase: BJI67_03385, BJI67_14095.
- Fe-coproporphyrin III <=> Coproporphyrin III. Fe-coproporphyrin III + 2 H+ <=> Coproporphyrin III + Fe2+ (R11329, EC 4.99.1.9). Catalysed by protoporphyrin/coproporphyrin ferrochelatase: BJI67_00795.
- Aminofructose 6-phosphate <=> Iminoerythrose 4-phosphate. Aminofructose 6-phosphate + D-Ribose 5-phosphate <=> Iminoerythrose 4-phosphate + Sedoheptulose 7-phosphate (R06590, EC 2.2.1.1). Catalysed by transketolase: BJI67_14365.
- Cadaverine <=> 5-Aminopentanal. Cadaverine + H2O + Oxygen <=> 5-Aminopentanal + Ammonia + Hydrogen peroxide (R06740, EC 1.4.3.21). Catalysed by primary-amine oxidase: tynA.
- AMP <=> ADP. ATP + AMP <=> 2 ADP (R00127, EC 2.7.4.3). Catalysed by adenylate kinase: BJI67_04360.
- IMP <=> 1-(5'-Phosphoribosyl)-5-formamido-4-imidazolecarboxamide. IMP + H2O <=> 1-(5'-Phosphoribosyl)-5-formamido-4-imidazolecarboxamide (R01127, EC 3.5.4.10). Catalysed by phosphoribosylaminoimidazolecarboxamide formyltransferase / IMP cyclohydrolase: BJI67_02905.
- IMP <=> Xanthosine 5'-phosphate. IMP + NAD+ + H2O <=> Xanthosine 5'-phosphate + NADH + H+ (R01130, EC 1.1.1.205). Catalysed by IMP dehydrogenase: BJI67_08495.
- Xanthosine 5'-phosphate <=> Xanthine. Xanthosine 5'-phosphate + Diphosphate <=> Xanthine + 5-Phospho-alpha-D-ribose 1-diphosphate (R02142, EC 2.4.2.8). Catalysed by hypoxanthine phosphoribosyltransferase: BJI67_08295.
- L-Asparagine <=> L-Aspartate. L-Asparagine + H2O <=> L-Aspartate + Ammonia (R00485, EC 3.5.1.1). Catalysed by L-asparaginase: BJI67_02555.
- Sulfate <=> Adenylyl sulfate. ATP + Sulfate <=> Diphosphate + Adenylyl sulfate (R00529, EC 2.7.7.4). Catalysed by bifunctional enzyme CysN/CysC: BJI67_07015; sulfate adenylyltransferase subunit 2: BJI67_07010; sulfate adenylyltransferase: BJI67_00345, BJI67_08025.
- L-Asparagine <=> L-Aspartate. ATP + L-Aspartate + L-Glutamine + H2O <=> AMP + Diphosphate + L-Asparagine + L-Glutamate (R00578, EC 6.3.5.4). Catalysed by asparagine synthase (glutamine-hydrolysing): BJI67_06890, BJI67_12140.
- N-Acetylornithine <=> L-Ornithine. N-Acetylornithine + H2O <=> Acetate + L-Ornithine (R00669, EC 3.5.1.16). Catalysed by acetylornithine deacetylase: BJI67_12010.
- Ethanol <=> Acetaldehyde. Ethanol + NADP+ <=> Acetaldehyde + NADPH + H+ (R00746, EC 1.1.1.2). Catalysed by alcohol dehydrogenase (NADP+): BJI67_09380.
- Ethanol <=> Acetaldehyde. Ethanol + NAD+ <=> Acetaldehyde + NADH + H+ (R00754, EC 1.1.1.1). Catalysed by S-(hydroxymethyl)glutathione dehydrogenase / alcohol dehydrogenase: BJI67_03505; alcohol dehydrogenase, propanol-preferring: BJI67_04655.
- 5-Phosphoribosylamine <=> 5-Phospho-alpha-D-ribose 1-diphosphate. 5-Phosphoribosylamine + Diphosphate + L-Glutamate <=> L-Glutamine + 5-Phospho-alpha-D-ribose 1-diphosphate + H2O (R01072, EC 2.4.2.14). Catalysed by amidophosphoribosyltransferase: BJI67_10105.
- L-Leucine <=> 4-Methyl-2-oxopentanoate. L-Leucine + 2-Oxoglutarate <=> 4-Methyl-2-oxopentanoate + L-Glutamate (R01090, EC 2.6.1.42). Catalysed by branched-chain amino acid aminotransferase: BJI67_00655, BJI67_03015.
- beta-D-Glucose <=> beta-D-Glucose 6-phosphate. ATP + beta-D-Glucose <=> ADP + beta-D-Glucose 6-phosphate (R01600, EC 2.7.1.2). Catalysed by glucokinase: BJI67_04325.
- Apo-[acyl-carrier protein] <=> Acyl-carrier protein. CoA + Apo-[acyl-carrier protein] <=> Adenosine 3',5'-bisphosphate + Acyl-carrier protein (R01625, EC 2.7.8.7). Catalysed by holo-[acyl-carrier protein] synthase: BJI67_09455.
- alpha-D-Glucose <=> alpha-D-Glucose 6-phosphate. ATP + alpha-D-Glucose <=> ADP + alpha-D-Glucose 6-phosphate (R01786, EC 2.7.1.2). Catalysed by glucokinase: BJI67_04325.
- N-Acetylornithine <=> N-Acetyl-L-glutamate 5-semialdehyde. N-Acetylornithine + 2-Oxoglutarate <=> N-Acetyl-L-glutamate 5-semialdehyde + L-Glutamate (R02283, EC 2.6.1.11). Catalysed by acetylornithine/N-succinyldiaminopimelate aminotransferase: BJI67_12150.
- 5-Phosphoribosylamine <=> 5'-Phosphoribosylglycinamide. ATP + 5-Phosphoribosylamine + Glycine <=> ADP + Orthophosphate + 5'-Phosphoribosylglycinamide (R04144, EC 6.3.4.13). Catalysed by phosphoribosylamine---glycine ligase: BJI67_02880.
- 5'-Phosphoribosylglycinamide <=> 5'-Phosphoribosyl-N-formylglycinamide. 10-Formyltetrahydrofolate + 5'-Phosphoribosylglycinamide <=> Tetrahydrofolate + 5'-Phosphoribosyl-N-formylglycinamide (R04325, EC 2.1.2.2). Catalysed by phosphoribosylglycinamide formyltransferase 1: BJI67_11095.
- 5'-Phosphoribosyl-N-formylglycinamide <=> 2-(Formamido)-N1-(5'-phosphoribosyl)acetamidine. ATP + 5'-Phosphoribosyl-N-formylglycinamide + L-Glutamine + H2O <=> ADP + Orthophosphate + 2-(Formamido)-N1-(5'-phosphoribosyl)acetamidine + L-Glutamate (R04463, EC 6.3.5.3). Catalysed by phosphoribosylformylglycinamidine synthase: BJI67_06635.
- 2-(Formamido)-N1-(5'-phosphoribosyl)acetamidine <=> Aminoimidazole ribotide. ATP + 2-(Formamido)-N1-(5'-phosphoribosyl)acetamidine <=> ADP + Orthophosphate + Aminoimidazole ribotide (R04208, EC 6.3.3.1). Catalysed by phosphoribosylformylglycinamidine cyclo-ligase: BJI67_11090.
- Aminoimidazole ribotide <=> 5-Carboxyamino-1-(5-phospho-D-ribosyl)imidazole. ATP + Aminoimidazole ribotide + HCO3- <=> ADP + Orthophosphate + 5-Carboxyamino-1-(5-phospho-D-ribosyl)imidazole (R07404, EC 6.3.4.18). Catalysed by 5-(carboxyamino)imidazole ribonucleotide synthase: BJI67_14325.
- 5-Carboxyamino-1-(5-phospho-D-ribosyl)imidazole <=> 1-(5-Phospho-D-ribosyl)-5-amino-4-imidazolecarboxylate (R07405, EC 5.4.99.18). Catalysed by 5-(carboxyamino)imidazole ribonucleotide mutase: BJI67_14330.
- 1-(5-Phospho-D-ribosyl)-5-amino-4-imidazolecarboxylate <=> 1-(5'-Phosphoribosyl)-5-amino-4-(N-succinocarboxamide)-imidazole. ATP + 1-(5-Phospho-D-ribosyl)-5-amino-4-imidazolecarboxylate + L-Aspartate <=> ADP + Orthophosphate + 1-(5'-Phosphoribosyl)-5-amino-4-(N-succinocarboxamide)-imidazole (R04591, EC 6.3.2.6). Catalysed by phosphoribosylaminoimidazole-succinocarboxamide synthase: BJI67_14335.
- 1-(5'-Phosphoribosyl)-5-amino-4-(N-succinocarboxamide)-imidazole <=> 1-(5'-Phosphoribosyl)-5-amino-4-imidazolecarboxamide. 1-(5'-Phosphoribosyl)-5-amino-4-(N-succinocarboxamide)-imidazole <=> Fumarate + 1-(5'-Phosphoribosyl)-5-amino-4-imidazolecarboxamide (R04559, EC 4.3.2.2). Catalysed by adenylosuccinate lyase: BJI67_07590.
- 1-(5'-Phosphoribosyl)-5-amino-4-imidazolecarboxamide <=> 1-(5'-Phosphoribosyl)-5-formamido-4-imidazolecarboxamide. 10-Formyltetrahydrofolate + 1-(5'-Phosphoribosyl)-5-amino-4-imidazolecarboxamide <=> Tetrahydrofolate + 1-(5'-Phosphoribosyl)-5-formamido-4-imidazolecarboxamide (R04560, EC 2.1.2.3). Catalysed by phosphoribosylaminoimidazolecarboxamide formyltransferase / IMP cyclohydrolase: BJI67_02905.
- 5'-Phosphoribosylglycinamide <=> 5'-Phosphoribosyl-N-formylglycinamide. Formate + ATP + 5'-Phosphoribosylglycinamide <=> ADP + Orthophosphate + 5'-Phosphoribosyl-N-formylglycinamide (R06974, EC 6.3.1.21). Catalysed by phosphoribosylglycinamide formyltransferase 2: BJI67_05530.
- 2-Octaprenyl-6-methoxy-1,4-benzoquinone <=> 2-Octaprenyl-3-methyl-6-methoxy-1,4-benzoquinone. 2-Octaprenyl-6-methoxy-1,4-benzoquinone + S-Adenosyl-L-methionine <=> 2-Octaprenyl-3-methyl-6-methoxy-1,4-benzoquinone + S-Adenosyl-L-homocysteine (R04990). Catalysed by demethylmenaquinone methyltransferase / 2-methoxy-6-polyprenyl-1,4-benzoquinol methylase: BJI67_00170.
- 2-Octaprenyl-3-methyl-5-hydroxy-6-methoxy-1,4-benzoquinone <=> Ubiquinone-8. 2-Octaprenyl-3-methyl-5-hydroxy-6-methoxy-1,4-benzoquinone + S-Adenosyl-L-methionine <=> Ubiquinone-8 + S-Adenosyl-L-homocysteine (R05614, EC 2.1.1.64). Catalysed by 2-polyprenyl-6-hydroxyphenyl methylase / 3-demethylubiquinone-9 3-methyltransferase: BJI67_09160.
- UDP-glucose <=> D-Glucose 1-phosphate. UTP + D-Glucose 1-phosphate <=> Diphosphate + UDP-glucose (R00289, EC 2.7.7.9). Catalysed by UTP--glucose-1-phosphate uridylyltransferase: BJI67_09095.
- D-Fructose <=> D-Fructose 6-phosphate. ATP + D-Fructose <=> ADP + D-Fructose 6-phosphate (R00760, EC 2.7.1.4). Catalysed by fructokinase: BJI67_02125, BJI67_11655.
- UDP-glucose <=> Sucrose 6'-phosphate. UDP-glucose + D-Fructose 6-phosphate <=> UDP + Sucrose 6'-phosphate (R00766, EC 2.4.1.14). Catalysed by sucrose-phosphate synthase: BJI67_02130.
- Sucrose <=> UDP-glucose. UDP-glucose + D-Fructose <=> UDP + Sucrose (R00806, EC 2.4.1.13). Catalysed by sucrose synthase: BJI67_02135.
- Prephytoene diphosphate <=> all-trans-Phytoene + Diphosphate (R07270, EC 2.5.1.32). Catalysed by 15-cis-phytoene synthase: BJI67_09180.
- Enzyme N6-(dihydrolipoyl)lysine + NAD+ <=> Enzyme N6-(lipoyl)lysine + NADH + H+ (R07618, EC 1.8.1.4). Catalysed by dihydrolipoyl dehydrogenase: BJI67_00185, BJI67_07030, BJI67_11105, BJI67_12110, BJI67_15560.

## Other genes on the map
- BJI67_00770: hypothetical protein [K02439; EC 2.8.1.1]
- BJI67_08360: phosphate acyltransferase [K03621; EC 2.3.1.274]
- BJI67_05380: N-carbamoylputrescine amidase [K12251; EC 3.5.1.53]
- BJI67_10380: hypothetical protein [K24843]

## Modules complete in this genome
- Valine/isoleucine biosynthesis, pyruvate => valine / 2-oxobutanoate => isoleucine (M00019)
- Shikimate pathway, phosphoenolpyruvate + erythrose-4P => chorismate (M00022)
- Tryptophan biosynthesis, chorismate => tryptophan (M00023)
- Riboflavin biosynthesis, plants and bacteria, GTP => riboflavin/FMN/FAD (M00125)
- Histidine biosynthesis, PRPP => histidine (M00026)
- Ubiquinone biosynthesis, prokaryotes, chorismate (+ polyprenyl-PP) => ubiquinol (M00117)
- Threonine biosynthesis, aspartate => homoserine => threonine (M00018)
- Heme biosynthesis, plants and bacteria, glutamate => heme (M00121)
- Leucine biosynthesis, 2-oxoisovalerate => 2-oxoisocaproate (M00432)
- Siroheme biosynthesis, glutamyl-tRNA => siroheme (M00846)
- dTDP-L-Rha biosynthesis, Glc-1P => dTDP-L-Rha (M00793)
- Ubiquinone biosynthesis, O2-independent, prokaryotes, chorismate (+ polyprenyl-PP) => ubiquinol (M00989)
